SRR9274874.asm1 (Gibbons-Lab/2021_microbiome_course_data): Energy Production and Conversion
Organism: an organism or community that the file does not name
8 reactions and 7 genes.
The model file names no subsystems; reactions are grouped by the subsystem or pathway that their identifiers have in BiGG, VMH, KEGG or MetaCyc, so a group may be only a fragment of its pathway.

- H+ + Pyruvate + Thiamine diphosphate → CO2 + Hydroxy ethyl Thiamin diphosphate in the cytosol. Acetolactate synthase (EC 2.2.1.6), encoded by k141_562_2.
- Flavin adenine dinucleotide reduced + Menaquinone 7 → Flavin adenine dinucleotide oxidized + Menaquinol 7 in the cytosol. FADH2 dehydrogenase (menaquinone 7 as acceptor), encoded by k141_485_39.
- Isocitrate + Nicotinamide adenine dinucleotide phosphate ⇌ H+ + Nicotinamide adenine dinucleotide phosphate - reduced + Oxalosuccinate in the cytosol. Isocitrate:NADP+ oxidoreductase (decarboxylating), encoded by k141_220_51.
- H+ + Oxalosuccinate → 2-Oxoglutarate + CO2 in the cytosol. Oxalosuccinate carboxy-lyase (2-oxoglutarate-forming), encoded by k141_220_51.
- ATP + Sedoheptulose 7-phosphate → ADP + Sedoheptulose 1,7-bisphosphate + H+ in the cytosol. Phosphofructokinase (s7p), encoded by k141_220_43.
- H2O + Menaquinone 7 + Pyruvate → Acetate + CO2 + Menaquinol 7 in the cytosol. Pyruvate:menaquinone oxidoreductase, encoded by k141_197_30.
- Acetate + ATP + Coenzyme A → Acetyl-CoA + AMP + Diphosphate in the cytosol. Acetyl-CoA synthetase, encoded by k141_150_13.
- Flavin adenine dinucleotide oxidized + 2 H+ + Menaquinone 7 + Succinate → Flavin adenine dinucleotide reduced + Fumarate + Menaquinol 7 in the cytosol. Succinate dehydrogenase dehydrogenase (menaquinone 8 as acceptor), encoded by k141_56_3.

Genes: k141_562_2, k141_150_13, k141_485_39, k141_220_51, k141_220_43, k141_197_30, k141_56_3